Galactose metabolism - Enterobacter lignolyticus G5
KEGG pathway kle00052
Organism: Enterobacter lignolyticus G5 (Prokaryotes > Bacteria > Enterobacteria > Pluralibacter)
Derived from the reference map by orthology, which does not show that the pathway is active here.
Class: Metabolism > Carbohydrate metabolism

Galactose degradation, Leloir pathway, galactose => alpha-D-glucose-1P (module M00632, complete in this genome):
1) D-Galactose <=> alpha-D-Galactose (R10619, EC 5.1.3.3). Catalysed by aldose 1-epimerase: galM (AO703_06960).
2) alpha-D-Galactose => alpha-D-Galactose 1-phosphate. ATP + alpha-D-Galactose <=> ADP + alpha-D-Galactose 1-phosphate (R01092, EC 2.7.1.6). Catalysed by galactokinase: AO703_06965.
3) alpha-D-Galactose 1-phosphate + UDP-glucose <=> UDP-alpha-D-galactose + D-Glucose 1-phosphate. UDP-glucose + alpha-D-Galactose 1-phosphate <=> D-Glucose 1-phosphate + UDP-alpha-D-galactose (R00955, EC 2.7.7.12). Catalysed by UDPglucose--hexose-1-phosphate uridylyltransferase: AO703_06970.
4) UDP-alpha-D-galactose <=> UDP-glucose. UDP-glucose <=> UDP-alpha-D-galactose (R00291, EC 5.1.3.2). Catalysed by UDP-glucose 4-epimerase: AO703_06975.

Further reactions:
- 2-Dehydro-3-deoxy-6-phospho-D-galactonate => D-Glyceraldehyde 3-phosphate. 2-Dehydro-3-deoxy-6-phospho-D-galactonate <=> Pyruvate + D-Glyceraldehyde 3-phosphate (R01064, EC 4.1.2.21). Catalysed by 2-dehydro-3-deoxyphosphogalactonate aldolase: AO703_02735.
- D-Tagatose 6-phosphate <=> D-Tagatose 1,6-bisphosphate. D-Tagatose 6-phosphate + ATP <=> D-Tagatose 1,6-bisphosphate + ADP (R03236, EC 2.7.1.11). Catalysed by 6-phosphofructokinase 1: AO703_00150; 6-phosphofructokinase 2: AO703_11755.
- D-Tagatose 1,6-bisphosphate <=> Glycerone phosphate + D-Glyceraldehyde 3-phosphate (R01069, EC 4.1.2.40). Catalysed by tagatose 1,6-diphosphate aldolase GatY/KbaY: kbaY (AO703_18620); D-tagatose-1,6-bisphosphate aldolase subunit GatZ/KbaZ: AO703_18585.
- D-Tagatose 6-phosphate <=> D-Tagatose 1,6-bisphosphate. CTP + D-Tagatose 6-phosphate <=> CDP + D-Tagatose 1,6-bisphosphate (R03237, EC 2.7.1.11). Catalysed by 6-phosphofructokinase 1: AO703_00150; 6-phosphofructokinase 2: AO703_11755.
- D-Tagatose 6-phosphate <=> D-Tagatose 1,6-bisphosphate. UTP + D-Tagatose 6-phosphate <=> UDP + D-Tagatose 1,6-bisphosphate (R03238, EC 2.7.1.11). Catalysed by 6-phosphofructokinase 1: AO703_00150; 6-phosphofructokinase 2: AO703_11755.
- D-Tagatose 6-phosphate <=> D-Tagatose 1,6-bisphosphate. ITP + D-Tagatose 6-phosphate <=> IDP + D-Tagatose 1,6-bisphosphate (R03239, EC 2.7.1.11). Catalysed by 6-phosphofructokinase 1: AO703_00150; 6-phosphofructokinase 2: AO703_11755.
- Galactitol => Galactitol 1-phosphate. Galactitol + Protein N(pi)-phospho-L-histidine <=> Galactitol 1-phosphate + Protein histidine (R05570, EC 2.7.1.200). Catalysed by galactitol PTS system EIIA component: AO703_00550, AO703_04645; galactitol PTS system EIIB component: AO703_00555, AO703_04650; galactitol PTS system EIIC component: AO703_00560, AO703_04655.
- D-Galactose <=> D-Tagatose (R13545, EC 5.3.1.4). Catalysed by L-arabinose isomerase: AO703_03590.
- Lactose => alpha-D-Glucose + D-Galactose. Lactose + H2O <=> alpha-D-Glucose + D-Galactose (R01678, EC 3.2.1.23). Catalysed by beta-galactosidase: lacZ (AO703_05315); evolved beta-galactosidase subunit alpha: ebgA (AO703_18320); evolved beta-galactosidase subunit beta: ebgC (AO703_18325).
- alpha-D-Glucose <=> alpha-D-Glucose 6-phosphate. ATP + alpha-D-Glucose <=> ADP + alpha-D-Glucose 6-phosphate (R01786, EC 2.7.1.2). Catalysed by glucokinase: glk (AO703_15050).
- Galactan => D-Galactose. Galactan + H2O <=> D-Galactose + Galactan (R01105, EC 3.2.1.23). Catalysed by beta-galactosidase: lacZ.
- Sucrose => D-Glucose + D-Fructose. Sucrose + H2O <=> D-Fructose + D-Glucose (R00801, EC 3.2.1.20). Catalysed by alpha-glucosidase: AO703_04930, AO703_07320.
- D-Glucose 1-phosphate <=> UDP-glucose. UTP + D-Glucose 1-phosphate <=> Diphosphate + UDP-glucose (R00289, EC 2.7.7.9). Catalysed by UTP--glucose-1-phosphate uridylyltransferase: AO703_11835, AO703_13730.
- D-Glucose 1-phosphate <=> alpha-D-Glucose 6-phosphate (R00959, EC 5.4.2.2). Catalysed by phosphoglucomutase: AO703_06670.
- N-Acetyl-D-galactosamine => N-Acetyl-D-galactosamine 6-phosphate. N-Acetyl-D-galactosamine + Protein N(pi)-phospho-L-histidine <=> N-Acetyl-D-galactosamine 6-phosphate + Protein histidine (R08366, EC 2.7.1.-). Catalysed by N-acetylgalactosamine PTS system EIIA component: AO703_01420, AO703_18605; N-acetylgalactosamine PTS system EIIB component: AO703_01405, AO703_18590; N-acetylgalactosamine PTS system EIIC component: AO703_01410, AO703_18595; N-acetylgalactosamine PTS system EIID component: AO703_01415, AO703_18600.
- N-Acetyl-D-galactosamine 6-phosphate => D-Galactosamine 6-phosphate. N-Acetyl-D-galactosamine 6-phosphate + H2O <=> D-Galactosamine 6-phosphate + Acetate (R05168, EC 3.5.1.-). Catalysed by N-acetylgalactosamine-6-phosphate deacetylase: AO703_18610.
- D-Galactosamine 6-phosphate => D-Tagatose 6-phosphate. D-Galactosamine 6-phosphate + H2O <=> D-Tagatose 6-phosphate + Ammonia (R08365, EC 3.5.99.-). Catalysed by D-galactosamine 6-phosphate deaminase/isomerase: AO703_18615.
- D-Galactosamine => D-Galactosamine 6-phosphate. D-Galactosamine + Protein N(pi)-phospho-L-histidine <=> D-Galactosamine 6-phosphate + Protein histidine (R08367, EC 2.7.1.-). Catalysed by N-acetylgalactosamine PTS system EIIA component: AO703_01420, AO703_18605.

Modules complete in this genome:
- Galactose degradation, Leloir pathway, galactose => alpha-D-glucose-1P (M00632)
- UDP-Gal biosynthesis, Gal => UDP-Gal (M00554)
